Cardiolipin Biosynthesis CL(a-13:0/21:0/21:0/i-24:0) (SMP0338808)

Organism: Mus musculus
Category: Metabolite Pathway / Metabolic

Description
Cardiolipin (CL) is an important component of the inner mitochondrial membrane where it constitutes about 20% of the total lipid composition. It is essential for the optimal function of numerous enzymes that are involved in mitochondrial energy metabolism (Wikipedia). Cardiolipin biosynthesis occurs mainly in the mitochondria, but there also exists an alternative synthesis route for CDP-diacylglycerol that takes place in the endoplasmic reticulum. This second route may supplement this pathway. All membrane-localized enzymes are coloured dark green in the image. First, dihydroxyacetone phosphate (or glycerone phosphate) from glycolysis is used by the cytosolic enzyme glycerol-3-phosphate dehydrogenase [NAD(+)] to synthesize sn-glycerol 3-phosphate. Second, the mitochondrial outer membrane enzyme glycerol-3-phosphate acyltransferase esterifies an acyl-group to the sn-1 position of sn-glycerol 3-phosphate to form 1-acyl-sn-glycerol 3-phosphate (lysophosphatidic acid or LPA). Third, the enzyme 1-acyl-sn-glycerol-3-phosphate acyltransferase converts LPA into phosphatidic acid (PA or 1,2-diacyl-sn-glycerol 3-phosphate) by esterifying an acyl-group to the sn-2 position of the glycerol backbone. PA is then transferred to the inner mitochondrial membrane to continue cardiolipin synthesis. Fourth, magnesium-dependent phosphatidate cytidylyltransferase catalyzes the conversion of PA into CDP-diacylglycerol. Fifth, CDP-diacylglycerol--glycerol-3-phosphate 3-phosphatidyltransferase synthesizes phosphatidylglycerophosphate (PGP). Sixth, phosphatidylglycerophosphatase and protein-tyrosine phosphatase dephosphorylates PGP to form phosphatidylglycerol (PG). Last, cardiolipin synthase catalyzes the synthesis of cardiolipin by transferring a phosphatidyl group from a second CDP-diacylglycerol to PG. It requires a divalent metal cation cofactor.

References
PMID 3027100, PMID 3755721, PMID 3015943, PMID 1721057, PMID 16682971, PMID 16141072